Cardiolipin Biosynthesis CL(18:4(6Z,9Z,12Z,15Z)/20:5(5Z,8Z,11Z,14Z,17Z)/16:0/22:5(7Z,10Z,13Z,16Z,19Z)) (SMP0660843)

Organism: Rattus norvegicus
Category: Metabolite Pathway / Metabolic

Summary:
Cardiolipin (CL) is an important component of the inner mitochondrial membrane where it constitutes about 20% of the total lipid composition. It is essential for the optimal function of numerous enzymes that are involved in mitochondrial energy metabolism (Wikipedia). Cardiolipin biosynthesis occurs mainly in the mitochondria, but there also exists an alternative synthesis route for CDP-diacylglycerol that takes place in the endoplasmic reticulum. This second route may supplement this pathway. All membrane-localized enzymes are coloured dark green in the image. First, dihydroxyacetone phosphate (or glycerone phosphate) from glycolysis is used by the cytosolic enzyme glycerol-3-phosphate dehydrogenase [NAD(+)] to synthesize sn-glycerol 3-phosphate. Second, the mitochondrial outer membrane enzyme glycerol-3-phosphate acyltransferase esterifies an acyl-group to the sn-1 position of sn-glycerol 3-phosphate to form 1-acyl-sn-glycerol 3-phosphate (lysophosphatidic acid or LPA). Third, the enzyme 1-acyl-sn-glycerol-3-phosphate acyltransferase converts LPA into phosphatidic acid (PA or 1,2-diacyl-sn-glycerol 3-phosphate) by esterifying an acyl-group to the sn-2 position of the glycerol backbone. PA is then transferred to the inner mitochondrial membrane to continue cardiolipin synthesis. Fourth, magnesium-dependent phosphatidate cytidylyltransferase catalyzes the conversion of PA into CDP-diacylglycerol. Fifth, CDP-diacylglycerol--glycerol-3-phosphate 3-phosphatidyltransferase synthesizes phosphatidylglycerophosphate (PGP). Sixth, phosphatidylglycerophosphatase and protein-tyrosine phosphatase dephosphorylates PGP to form phosphatidylglycerol (PG). Last, cardiolipin synthase catalyzes the synthesis of cardiolipin by transferring a phosphatidyl group from a second CDP-diacylglycerol to PG. It requires a divalent metal cation cofactor.

References:
PMID 15057822, PMID 22673903, PMID 15489334, PMID 15632090